AGORA2 Escherichia coli 89 0511: Xenobiotics metabolism
Organism: Escherichia coli 89 0511
37 reactions and 40 genes.

1. 2-Aryl-2-methylmalonate carboxy-lyase (AMMCL)
   2-Aryl-2-methylmalonate + proton ⇌ 2-Arylpropionate + Carbon dioxide  (cytosol)
   Genes: BE19_RS10175 or WP_001283490.1

2. alcophosphamide:NAD+ oxidoreductase (APOR)
   Aldophosphamide + proton + Nicotinamide adenine dinucleotide - reduced ⇌ Alcophosphamide + Nicotinamide adenine dinucleotide  (cytosol)
   Genes: BE19_RS00655 or BE19_RS22680 or BE19_RS04285 or BE19_RS04720 or BE19_RS14830

3. 2-carboxybenzaldehyde dehydrogenase (CBZALDDH)
   Water + Nicotinamide adenine dinucleotide + o-Formylbenzoic acid ⇌ 2 proton + Nicotinamide adenine dinucleotide - reduced + Phthalate  (cytosol)
   Genes: WP_000799956.1 or BE19_RS05415

4. Cyclohexylamine:oxygen oxidoreductase (deaminating) (CHAOR)
   Cyclohexylamine + Water + O2 → Cyclohexanone + Hydrogen peroxide + Ammonium  (cytosol)
   Genes: BE19_RS09195 or WP_001094279.1

5. (1-Hydroxycyclohexan-1-yl)acetyl-CoA cyclohexanone-lyase (HCHACHL)
   (1-Hydroxycyclohexan-1-yl)acetyl-CoA ⇌ Acetyl-CoA + Cyclohexanone + proton  (cytosol)
   Genes: BE19_RS22545 or WP_001013510.1

6. cyclohexane-1,2-dione acylhydrolase (decyclizing) (CHDAH)
   6-Oxohexanoate + proton ⇌ Cyclohexan-1,2-dione + Water  (cytosol)
   Genes: BE19_RS11500

7. cis-2-Chloro-4-carboxymethylenebut-2-en-1,4-olide cis-trans-isomerase (CLCMBCT)
   cis-2-Chlorodienelactone ⇌ trans-2-Chlorodienelactone  (cytosol)
   Genes: WP_001303591.1 or BE19_RS11505

8. cis-3-Chloro-2-propene-1-ol:NAD+ oxidoreductase (CLPOR)
   cis-3-Chloro-2-propene-1-ol + Nicotinamide adenine dinucleotide ⇌ cis-3-Chloroallyl aldehyde + proton + Nicotinamide adenine dinucleotide - reduced  (cytosol)
   Genes: BE19_RS00655 or BE19_RS22680 or BE19_RS04285 or BE19_RS04720 or BE19_RS14830

9. Cephalosporin-C acetylhdrolase (CSPRNAH)
   Cephalosporin C + Water ⇌ Acetate + Deacetylcephalosporin C + proton  (cytosol)
   Genes: WP_072140340.1

10. Dichloromethane chloride-lyase (chloride-hydrolysing) (DCMTHCL)
   Dichloromethane + Water ⇌ 2 Hydrochloric Acid + formaldehyde  (cytosol)
   Genes: BE19_RS03075 or WP_000281680.1 or BE19_RS06950

11. formaldehyde:NAD+ oxidoreductase (mycothiol-formylating) (FALDOR)
   formaldehyde + Mycothiol + Nicotinamide adenine dinucleotide ⇌ proton + Nicotinamide adenine dinucleotide - reduced + S-Formylmycothiol  (cytosol)
   Genes: BE19_RS05415 or WP_000799956.1

12. 5,6-dihydro-5-fluorouracil amidohydrolase (DHFUAH)
   5,6-Dihydro-5-fluorouracil + Water ⇌ alpha-Fluoro-beta-ureidopropionic acid + proton  (cytosol)
   Genes: BE19_RS01185

13. 5-deoxy-5-fluorocytidine aminohydrolase (DOFCAH)
   5-Deoxy-5-fluorocytidine + Water + proton ⇌ 5-Deoxy-5-fluorouridine + Ammonium  (cytosol)
   Genes: BE19_RS21615

14. N-Formimino-L-aspartate iminohydrolase (FASPIH)
   Water + N-Formimino-L-aspartate ⇌ N-Formyl-L-aspartate + Ammonium  (cytosol)
   Genes: BE19_RS21680

15. ATP:5-fluorodeoxyuridine 5-phosphotransferase (FDOUPT)
   5-Fluorodeoxyuridine + ATP ⇌ 5-Fluorodeoxyuridine monophosphate + ADP  (cytosol)
   Genes: WP_001173673.1

16. ATP:5-fluorouridine 5-phosphotransferase (FUDNPT)
   5-Fluorouridine + ATP ⇌ 5-Fluorouridine monophosphate + ADP  (cytosol)
   Genes: BE19_RS08220 or WP_000808389.1

17. 5-fluorouridine monophosphate:diphosphate phospho-alpha-D-ribosyl-transferase (FUMNPRT)
   5-Fluorouracil + proton + 5-Phospho-alpha-D-ribose 1-diphosphate ⇌ 5-Fluorouridine monophosphate + Diphosphate  (cytosol)
   Genes: WP_000334221.1 or BE19_RS10680

18. ATP:guanidinoethyyl-methyl-phosphate phosphotransferase (GEMPPT)
   ATP + Guanidinoethyl methyl phosphate ⇌ ADP + proton + N-Phosphoguanidinoethyl methyl phosphate  (cytosol)
   Genes: WP_000529576.1 or BE19_RS09585

19. 3-(hydroxyamino)phenol hydroxymutase (HAPHM)
   3-Hydroxyaminophenol ⇌ Aminohydroquinone  (cytosol)
   Genes: WP_010904532.1

20. 4-Hydroxybenzoylformate carboxy-lyase (HBZLFCL)
   4-Hydroxybenzoylformate + proton ⇌ 4-Hydroxybenzaldehyde (iJN746) + Carbon dioxide  (cytosol)
   Genes: BE19_RS13510

21. Trichloroethanol:NAD+ Oxidoreductase (HMR_7038), EC 1.1.1.1
   Chloral Hydrate + proton + Nicotinamide adenine dinucleotide - reduced → Trichloroethanol + Water + Nicotinamide adenine dinucleotide  (cytosol)
   Genes: BE19_RS14830 or BE19_RS00655 or BE19_RS22680 or BE19_RS04285 or BE19_RS04720

22. 4-Hydroxymethylsalicylaldehyde: NAD+ Oxidoreductase (HMSALDOR)
   2-Hydroxy-4-hydroxymethyl-benzaldehyde + Water + Nicotinamide adenine dinucleotide ⇌ 4-Hydroxymethylsalicylate + 2 proton + Nicotinamide adenine dinucleotide - reduced  (cytosol)
   Genes: BE19_RS05415 or WP_000799956.1

23. 1-Hydroxy-2-naphthaldehyde: NAD+ Oxidoreductase (HNALDOR)
   1-Hydroxy-2-naphthaldehyde + Water + Nicotinamide adenine dinucleotide ⇌ 1-Hydroxy-2-naphthoate + 2 proton + Nicotinamide adenine dinucleotide - reduced  (cytosol)
   Genes: BE19_RS05415 or WP_000799956.1

24. 2-hydroxy-6-oxocyclohexane-1-carbonyl-CoA hydrolase (decyclizing) (HOCHCCOAH)
   6-Oxo-2-hydroxycyclohexane-1-carboxyl-CoA + Water ⇌ 3-Hydroxypimelyl-CoA + proton  (cytosol)
   Genes: BE19_RS22530 or BE19_RS11415

25. 4-hydroxy-5-phenyltetrahydro-1,3-oxazin-2-one:NAD+ oxidoreductase (HPTHOOR)
   4-Hydroxy-5-phenyltetrahydro-1,3-oxazin-2-one + Nicotinamide adenine dinucleotide ⇌ 5-Phenyl-1,3-oxazinane-2,4-dione + proton + Nicotinamide adenine dinucleotide - reduced  (cytosol)
   Genes: BE19_RS04720 or BE19_RS00655 or BE19_RS22680 or BE19_RS04285 or BE19_RS14830

26. 3-Isopropylbut-3-enoyl-CoA thioesterase (IPBET)
   3-Isopropylbut-3-enoyl-CoA + Water ⇌ 3-Isopropylbut-3-enoic acid + Coenzyme A + 2 proton  (cytosol)
   Genes: BE19_RS11415 or BE19_RS22530

27. 2-Ketocyclohexane-1-carboxyl-CoA Hydrolase (KCHCCOAH)
   2-Oxocyclohexane-1-carbonyl-CoA + Water ⇌ 2 proton + Pimeloyl-CoA  (cytosol)
   Genes: BE19_RS22530 or BE19_RS11415

28. ATP:5-methyldeoxycytidine-5-phosphate phosphotransferase (MDOCPPT)
   ATP + Deoxy-5-methylcytidylate ⇌ 5-Methyldeoxycytidine diphosphate + ADP  (cytosol)
   Genes: WP_000224573.1

29. 3-Methylsalicylaldehyde: NAD+ Oxidoreductase (MSALDOR)
   Water + 2-Hydroxy-3-methylbenzaldehyde + Nicotinamide adenine dinucleotide ⇌ 3-Methylsalicylate + 2 proton + Nicotinamide adenine dinucleotide - reduced  (cytosol)
   Genes: WP_000799956.1 or BE19_RS05415

30. 1-Naphthaldehyde: NAD+ Oxidoreductase (NPTHALDOR)
   1-Naphthaldehyde + Water + Nicotinamide adenine dinucleotide ⇌ alpha-Naphthoic acid + 2 proton + Nicotinamide adenine dinucleotide - reduced  (cytosol)
   Genes: WP_000799956.1 or BE19_RS05415

31. 2-Naphthaldehyde: NAD+ Oxidoreductase (NPTHLTOR)
   2-Naphthaldehyde + Water + Nicotinamide adenine dinucleotide ⇌ beta-Naphthoic acid + 2 proton + Nicotinamide adenine dinucleotide - reduced  (cytosol)
   Genes: WP_000799956.1 or BE19_RS05415

32. Penicillin hydrolase (PCNH)
   Water + Penicillin ⇌ proton + Penicilloic acid  (cytosol)
   Genes: BE19_RS01185

33. Penicillin G Hydrolase (PNCLNH)
   Water + Penicillin G → Benzylpenicilloic acid + proton  (cytosol)
   Genes: BE19_RS01185

34. 2-phenyl-1,3-propanediol monocarbamate:NAD+ oxidoreductase (PPDMCOR)
   2-Phenyl-1,3-propanediol monocarbamate + Nicotinamide adenine dinucleotide ⇌ 3-Carbamoyl-2-phenylpropionaldehyde + proton + Nicotinamide adenine dinucleotide - reduced  (cytosol)
   Genes: BE19_RS14830 or BE19_RS00655 or BE19_RS22680 or BE19_RS04285 or BE19_RS04720

35. trans-3-Chloro-2-propene-1-ol:NAD+ oxidoreductase (TCLPOR)
   Nicotinamide adenine dinucleotide + trans-3-Chloro-2-propene-1-ol ⇌ proton + Nicotinamide adenine dinucleotide - reduced + trans-3-Chloroallyl aldehyde  (cytosol)
   Genes: BE19_RS14830 or BE19_RS04720 or BE19_RS00655 or BE19_RS22680 or BE19_RS04285

36. 6-thioinosine 5-monophosphate:NAD+ oxidoreductase (TIMNPOR)
   6-Thioinosine 5-monophosphate + Water + Nicotinamide adenine dinucleotide ⇌ 6-Thioxanthine 5-monophosphate + proton + Nicotinamide adenine dinucleotide - reduced  (cytosol)
   Genes: WP_001299507.1

37. ATP:viomycin O-phosphotransferase (VMCNPT)
   ATP + Viomycin ⇌ ADP + proton + O-Phosphoviomycin  (cytosol)
   Genes: BE19_RS18395 or WP_000024297.1 or BE19_RS01750 or WP_000002907.1

Genes: BE19_RS10175, WP_001283490.1, BE19_RS00655, BE19_RS22680, BE19_RS04285, BE19_RS04720, BE19_RS14830, WP_000799956.1, BE19_RS05415, BE19_RS09195, WP_001094279.1, BE19_RS11500, WP_001303591.1, BE19_RS11505, WP_072140340.1, BE19_RS03075, WP_000281680.1, BE19_RS06950, BE19_RS01185, BE19_RS21615, BE19_RS21680, WP_001173673.1, BE19_RS08220, WP_000808389.1, WP_000334221.1, BE19_RS10680, WP_000529576.1, BE19_RS09585, WP_010904532.1, BE19_RS13510, BE19_RS22545, WP_001013510.1, BE19_RS22530, BE19_RS11415, WP_000224573.1, WP_001299507.1, BE19_RS18395, WP_000024297.1, BE19_RS01750, WP_000002907.1